Biotin metabolism in Legionella steelei
Subsystem of 947033.5 (emmamglass/ProbioticsAndWomensHealth), a genome-scale metabolic model of Legionella steelei. It holds 7 reactions and 11 genes.
The model file names no subsystems; reactions are grouped by the subsystem or pathway that their identifiers have in BiGG, VMH, KEGG or MetaCyc, so a group may be only a fragment of its pathway.
Gene identifiers with a prefix, such as lcj:NCTC11976_01308, appear to be sequence matches in KEGG and can belong to other species.

- S-Adenosyl-L-methionine + Malonyl-CoA <=> Malonyl-CoA methyl ester + S-Adenosyl-homocysteine in the cytosol. S-Adenosyl-L-Methionine:Malonyl-Coa O-Methyltransferase (EC 2.1.1.197), encoded by lcj:NCTC11976_01308 or tmc:LMI_2485 or gem:GM21_3428.
- Pimeloyl-CoA + L-Alanine + H+ <=> 8-Amino-7-oxononanoate + CoA + CO2 in the cytosol. 6-Carboxyhexanoyl-Coa:L-Alanine C-Carboxyhexanoyltransferase (Decarboxylating) (EC 2.3.1.47), encoded by lcj:NCTC11976_02354 or lcj:NCTC11976_00599.
- S-Adenosyl-L-methionine + 8-Amino-7-oxononanoate <=> 7-8-Diaminononanoate + S-Adenosyl-4-methylthio-2-oxobutanoate in the cytosol. 7,8-diaminonanoate transaminase (EC 2.6.1.62), encoded by lcj:NCTC11976_02356.
- ATP + CO2 + 7-8-Diaminononanoate => Dethiobiotin + ADP + Phosphate + 3 H+ in the cytosol. 7,8-Diaminononanoate:carbon-dioxide cyclo-ligase (EC 6.3.3.3), encoded by lcj:NCTC11976_02352 or sgl:SG1466.
- O-[S-(6-methoxycarbonylhexanoyl)pantetheine-4'-phosphoryl]-L-serine(1-) residue + H2O <=> 7-Hydroxy-7-oxoheptanoyl-[acyl-carrier protein] + Methanol in the cytosol. Pimelyl-[Acyl-Carrier Protein] Methyl Ester Hydrolase (EC 3.1.1.85), encoded by thig:FE785_00775 or lcj:NCTC11976_02353.
- BIOT + ATP => Biotinyl-5-AMP + PPi in the cytosol. Biotin:CoA ligase (AMP-forming) (EC 6.2.1.11, 6.3.4.10, 6.3.4.11), encoded by lcj:NCTC11976_02805.
- Apo-[carboxylase] + Biotinyl-5-AMP <=> AMP + 2 H+ + Holo-[carboxylase] in the cytosol. Biotinyl-5'-AMP:apo-[carboxylase] ligase (AMP-forming) (EC 6.3.4.10, 6.3.4.11, 6.3.4.15), encoded by lcj:NCTC11976_02805.

Genes: lcj:NCTC11976_01308, tmc:LMI_2485, gem:GM21_3428, lcj:NCTC11976_02354, lcj:NCTC11976_00599, lcj:NCTC11976_02356, thig:FE785_00775, lcj:NCTC11976_02353, lcj:NCTC11976_02805, lcj:NCTC11976_02352, sgl:SG1466